AGORA2 Escherichia coli B799: Nitrogen metabolism
Organism: Escherichia coli B799
7 reactions and 6 genes.

1. carbamate hydro-lyase (CBMTHL), EC 4.2.1.104
   Cyanate + H2O -> Carbamate  (cytosol)
   Genes: ESTG_RS02770 or WP_000616241.1

2. carbamate hydro-lyase (CBMTHL2), EC 4.2.1.104
   Carbamate + 2 H+ <-> CO2 + Ammonium  (cytosol)
   Genes: ESTG_RS02770 or WP_000616241.1

3. Cyanate C-N-lyase (CYNTCNL)
   Cyanate + H+ + Bicarbonate <-> Carbamate + CO2  (cytosol)
   Genes: ESTG_RS02770 or WP_000616241.1

4. NADH:hydroxylamine oxidoreductase (HAMNOR)
   H2O + NAD+ + Ammonium <-> 2 H+ + Hydroxylamine + NADH  (cytosol)
   Genes: WP_000458817.1 or ESTG_RS09070

5. nitric oxide dioxygenase (NODOx), EC 1.14.12.17
   NADH + 2 Nitric oxide + 2 O2 -> H+ + NAD+ + 2 Nitrate  (cytosol)
   Genes: 550682.3.1183_88.peg

6. nitric oxide dioxygenase (NODOy), EC 1.14.12.17
   NADPH + 2 Nitric oxide + 2 O2 -> H+ + NADP+ + 2 Nitrate  (cytosol)
   Genes: 550682.3.1183_88.peg

7. Ureidoglycolate hydrolase (UGLYCH), EC 3.5.3.19
   H2O + 2 H+ + (-)-Ureidoglycolate -> CO2 + glyoxylate + 2 Ammonium  (cytosol)
   Genes: ESTG_RS02015

Genes: ESTG_RS02770, WP_000616241.1, WP_000458817.1, ESTG_RS09070, 550682.3.1183_88.peg, ESTG_RS02015